Triacylglycerol Degradation TG(20:1(11Z)/18:1(11Z)/18:0) (SMP0013654, PW014518)

Organism: Arabidopsis thaliana
Category: Metabolite Pathway / Metabolic

Summary:
In higher plants, the primary seed storage reserve is triacylglycerol rather than carbohydrates. Thus, triacylglycerol degradation is an important pathway from which plants obtain energy for growth. First, triacylglycerol lipase, an enzyme localized to the oil body (storage vacuole) membrane, catalyzes the conversion of a triglyceride into a 1,2-diglyceride. Second, the predicted enzyme diglyceride lipase (coloured orange in the image) is theorized to catalyze the conversion of a 1,2-diglyceride iinto a 2-acylglycerol. Third, a 2-acylglycerol is spontaneously converted into a 1-monoglyceride. Fourth, acylhydrolase catalyzes the conversion of a 1-monoglyceride into glycerol. Fifth, glycerol kinase catalyzes the conversion of glycerol into glycerol 3-phosphate. Sixth, glycerol-3-phosphate dehydrogenase (coloured dark green in the image), localized to the mitochondrial inner membrane, catalyzes the conversion of glycerol 3-phosphate into glycerone phosphate.

Proteins:
glycerol kinase (NHO1, Q9M8L4); acylhydrolase (DSEL, O49523); glycerol 3-phosphate transporter (?, Z0Z000); glycerol-3-phosphate dehydrogenase (SDP6, Q9SS48); diglyceride lipase (?, Z0Z000); triacylglycerol lipase (SDP1, Q9LZA6)

Metabolites:
11Z-Eicosenoic acid; Adenosine diphosphate; Adenosine triphosphate; DG(20:1(11Z)/18:1(11Z)/0:0); Glycerol; Glycerol 3-phosphate; Glycerone phosphate; Hydrogen Ion; MG(0:0/18:1(11Z)/0:0); MG(18:1(11Z)/0:0/0:0); Stearic acid; TG(20:1(11Z)/18:1(11Z)/18:0); Water; an electron-transfer quinone; cis-Vaccenic acid; electron-transfer quinol

Steps:
1. Water + TG(20:1(11Z)/18:1(11Z)/18:0) => DG(20:1(11Z)/18:1(11Z)/0:0) + Stearic acid + Hydrogen Ion; catalyst: triacylglycerol lipase (SDP1); EC 3.1.1.3
2. DG(20:1(11Z)/18:1(11Z)/0:0) + Water => Hydrogen Ion + MG(0:0/18:1(11Z)/0:0) + 11Z-Eicosenoic acid; catalyst: diglyceride lipase (?); EC 3.1.1.34/3.1.1.79
3. MG(0:0/18:1(11Z)/0:0) => MG(18:1(11Z)/0:0/0:0); spontaneous
4. Water + MG(18:1(11Z)/0:0/0:0) => Glycerol + Hydrogen Ion + cis-Vaccenic acid; catalyst: acylhydrolase (DSEL); EC 3.1.1.23
5. Glycerol + Adenosine triphosphate <=> Adenosine diphosphate + Hydrogen Ion + Glycerol 3-phosphate; catalyst: glycerol kinase (NHO1); EC 2.7.1.30
6. Transport: Glycerol 3-phosphate [Cytosol] => Glycerol 3-phosphate [Mitochondrial Inner Membrane]; transporter: glycerol 3-phosphate transporter (?)
7. Glycerol 3-phosphate + an electron-transfer quinone => Glycerone phosphate + electron-transfer quinol; catalyst: glycerol-3-phosphate dehydrogenase (SDP6); EC 1.1.5.3

Linked pathways:
diacylglycerol and triacylglycerol biosynthesis via TG(20:1(11Z)/18:1(11Z)/18:0)

References:
PMID 22303259, PMID 21477884, PMID 14756771, PMID 12586344, PMID 11130712, PMID 27862469, PMID 11130713